One subsystem of Clostridium ljungdahlii DSM 13528 (matthiaskoenig/cy3sbml), a genome-scale metabolic model of Clostridium ljungdahlii DSM 13528: 57 reactions and 11 genes.
The model file names no subsystems; reactions are grouped by the subsystem or pathway that their identifiers have in BiGG, VMH, KEGG or MetaCyc, so a group may be only a fragment of its pathway.

1. diacylglycerol kinase (n-C12:0)
   1,2-Diacyl-sn-glycerol (didodecanoyl, n-C12:0) + ATP => H+ + ADP + 1,2-didodecanoyl-sn-glycerol 3-phosphate  (cytosol)
   Genes: CLJU_RS03985

2. CDP-diacylglycerol synthetase (n-C12:0), EC 2.7.7.41
   CTP + H+ + 1,2-didodecanoyl-sn-glycerol 3-phosphate => Diphosphate + CDP-1,2-didodecanoylglycerol  (cytosol)
   Genes: CLJU_RS06465

3. Phosphatidylglycerol synthase (n-C12:0), EC 2.7.8.5
   Glycerol 3-phosphate + CDP-1,2-didodecanoylglycerol => H+ + Phosphatidylglycerophosphate (didodecanoyl, n-C12:0) + CMP  (cytosol)
   Genes: CLJU_RS06515

4. phosphatidylglycerol phosphate phosphatase (n-C14:0), EC 3.1.3.27
   H2O + Phosphatidylglycerophosphate (didodecanoyl, n-C12:0) => Phosphate + Phosphatidylglycerol (didodecanoyl, n-C12:0)  (cytosol)

5. cardiolipin synthase (n-C12:0)
   2 Phosphatidylglycerol (didodecanoyl, n-C12:0) <=> Glycerol + cardiolipin (tetradodecanoyl, n-C12:0)  (cytosol)
   Genes: CLJU_RS14325 or CLJU_RS04385

6. cardiolipin synthase (n-C14:0)
   2 Phosphatidylglycerol (ditetradecanoyl, n-C14:0) <=> cardiolipin (tetratetradecanoyl, n-C14:0) + Glycerol  (cytosol)
   Genes: CLJU_RS14325 or CLJU_RS04385

7. cardiolipin synthase (n-C16:0)
   2 Phosphatidylglycerol (dihexadecanoyl, n-C16:0) <=> Glycerol + cardiolipin (tetrahexadecanoyl, n-C16:0)  (cytosol)
   Genes: CLJU_RS14325 or CLJU_RS04385

8. cardiolipin synthase (n-C16:1)
   2 Phosphatidylglycerol (dihexadec-9-enoyl, n-C16:1) <=> cardiolipin (tetrahexadec-9-enoyl, n-C16:1) + Glycerol  (cytosol)
   Genes: CLJU_RS14325 or CLJU_RS04385

9. cardiolipin synthase (n-C18:0)
   2 Phosphatidylglycerol (dioctadecanoyl, n-C18:0) <=> Glycerol + cardiolipin (tetraoctadecanoyl, n-C18:0)  (cytosol)
   Genes: CLJU_RS14325 or CLJU_RS04385

10. cardiolipin synthase (n-C18:1)
   2 Phosphatidylglycerol (dioctadec-11-enoyl, n-C18:1) <=> Glycerol + cardiolipin (tetraoctadec-11-enoyl, n-C18:1)  (cytosol)
   Genes: CLJU_RS04385 or CLJU_RS14325

11. Phosphatidylserine syntase (n-C12:0), EC 2.7.8.8
   L-Serine + CDP-1,2-didodecanoylglycerol => H+ + phosphatidylserine (didodecanoyl, n-C12:0) + CMP  (cytosol)
   Genes: CLJU_RS01425

12. Phosphatidylserine decarboxylase (n-C12:0), EC 4.1.1.65
   H+ + phosphatidylserine (didodecanoyl, n-C12:0) => CO2 + phosphatidylethanolamine (didodecanoyl, n-C12:0)  (cytosol)
   Genes: CLJU_RS00340

13. diacylglycerol kinase (n-C14:0)
   1,2-Diacyl-sn-glycerol (ditetradecanoyl, n-C14:0) + ATP => H+ + ADP + 1,2-ditetradecanoyl-sn-glycerol 3-phosphate  (cytosol)
   Genes: CLJU_RS03985

14. CDP-diacylglycerol synthetase (n-C14:0), EC 2.7.7.41
   CTP + H+ + 1,2-ditetradecanoyl-sn-glycerol 3-phosphate => Diphosphate + CDP-1,2-ditetradecanoylglycerol  (cytosol)
   Genes: CLJU_RS06465

15. Phosphatidylglycerol synthase (n-C14:0)
   Glycerol 3-phosphate + CDP-1,2-ditetradecanoylglycerol => Phosphatidylglycerophosphate (ditetradecanoyl, n-C14:0) + H+ + CMP  (cytosol)
   Genes: CLJU_RS06515

16. phosphatidylglycerol phosphate phosphatase (n-C14:0)
   H2O + Phosphatidylglycerophosphate (ditetradecanoyl, n-C14:0) => Phosphate + Phosphatidylglycerol (ditetradecanoyl, n-C14:0)  (cytosol)

17. Phosphatidylserine syntase (n-C14:0)
   L-Serine + CDP-1,2-ditetradecanoylglycerol => H+ + CMP + phosphatidylserine (ditetradecanoyl, n-C14:0)  (cytosol)
   Genes: CLJU_RS01425

18. Phosphatidylserine decarboxylase (n-C14:0)
   H+ + phosphatidylserine (ditetradecanoyl, n-C14:0) => CO2 + phosphatidylethanolamine (ditetradecanoyl, n-C14:0)  (cytosol)
   Genes: CLJU_RS00340

19. diacylglycerol kinase (n-C16:0), EC 2.7.1.107
   ATP + 1,2-Diacyl-sn-glycerol (dihexadecanoyl, n-C16:0) => H+ + ADP + 1,2-dihexadecanoyl-sn-glycerol 3-phosphate  (cytosol)
   Genes: CLJU_RS03985

20. CDP-diacylglycerol synthetase (n-C16:0), EC 2.7.7.41
   CTP + H+ + 1,2-dihexadecanoyl-sn-glycerol 3-phosphate => Diphosphate + CDP-1,2-dihexadecanoylglycerol  (cytosol)
   Genes: CLJU_RS06465

21. Phosphatidylglycerol synthase (n-C16:0), EC 2.7.8.5
   Glycerol 3-phosphate + CDP-1,2-dihexadecanoylglycerol => Phosphatidylglycerophosphate (dihexadecanoyl, n-C16:0) + H+ + CMP  (cytosol)
   Genes: CLJU_RS06515

22. phosphatidylglycerol phosphate phosphatase (n-C16:0), EC 3.1.3.27
   Phosphatidylglycerophosphate (dihexadecanoyl, n-C16:0) + H2O => Phosphate + Phosphatidylglycerol (dihexadecanoyl, n-C16:0)  (cytosol)

23. Phosphatidylserine syntase (n-C16:0), EC 2.7.8.8
   L-Serine + CDP-1,2-dihexadecanoylglycerol => phosphatidylserine (dihexadecanoyl, n-C16:0) + H+ + CMP  (cytosol)
   Genes: CLJU_RS01425

24. Phosphatidylserine decarboxylase (n-C16:0), EC 4.1.1.65
   phosphatidylserine (dihexadecanoyl, n-C16:0) + H+ => CO2 + phosphatidylethanolamine (dihexadecanoyl, n-C16:0)  (cytosol)
   Genes: CLJU_RS00340

25. diacylglycerol kinase (n-C16:1)
   1,2-Diacyl-sn-glycerol (dihexadec-9-enoyl, n-C16:1) + ATP => H+ + ADP + 1,2-dihexadec-9-enoyl-sn-glycerol 3-phosphate  (cytosol)
   Genes: CLJU_RS03985

26. CDP-diacylglycerol synthetase (n-C16:1), EC 2.7.7.41
   CTP + H+ + 1,2-dihexadec-9-enoyl-sn-glycerol 3-phosphate => Diphosphate + CDP-1,2-dihexadec-9-enoylglycerol  (cytosol)
   Genes: CLJU_RS06465

27. Phosphatidylglycerol synthase (n-C16:1), EC 2.7.8.5
   Glycerol 3-phosphate + CDP-1,2-dihexadec-9-enoylglycerol => Phosphatidylglycerophosphate (dihexadec-9-enoyl, n-C16:1) + H+ + CMP  (cytosol)
   Genes: CLJU_RS06515

28. phosphatidylglycerol phosphate phosphatase (n-C16:1), EC 3.1.3.27
   H2O + Phosphatidylglycerophosphate (dihexadec-9-enoyl, n-C16:1) => Phosphate + Phosphatidylglycerol (dihexadec-9-enoyl, n-C16:1)  (cytosol)

29. Phosphatidylserine syntase (n-C16:1), EC 2.7.8.8
   L-Serine + CDP-1,2-dihexadec-9-enoylglycerol => phosphatidylserine (dihexadec-9-enoyl, n-C16:1) + H+ + CMP  (cytosol)
   Genes: CLJU_RS01425

30. Phosphatidylserine decarboxylase (n-C16:1), EC 4.1.1.65
   phosphatidylserine (dihexadec-9-enoyl, n-C16:1) + H+ => CO2 + phosphatidylethanolamine (dihexadec-9enoyl, n-C16:1)  (cytosol)
   Genes: CLJU_RS00340

31. diacylglycerol kinase (n-C18:0)
   ATP + 1,2-Diacyl-sn-glycerol (dioctadecanoyl, n-C18:0) => 1,2-dioctadecanoyl-sn-glycerol 3-phosphate + H+ + ADP  (cytosol)
   Genes: CLJU_RS03985

32. CDP-diacylglycerol synthetase (n-C18:0), EC 2.7.7.41
   1,2-dioctadecanoyl-sn-glycerol 3-phosphate + CTP + H+ => Diphosphate + CDP-1,2-dioctadecanoylglycerol  (cytosol)
   Genes: CLJU_RS06465

33. Phosphatidylglycerol synthase (n-C18:0), EC 2.7.8.5
   Glycerol 3-phosphate + CDP-1,2-dioctadecanoylglycerol => H+ + CMP + Phosphatidylglycerophosphate (dioctadecanoyl, n-C18:0)  (cytosol)
   Genes: CLJU_RS06515

34. phosphatidylglycerol phosphate phosphatase (n-C18:0), EC 3.1.3.27
   H2O + Phosphatidylglycerophosphate (dioctadecanoyl, n-C18:0) => Phosphate + Phosphatidylglycerol (dioctadecanoyl, n-C18:0)  (cytosol)

35. Phosphatidylserine syntase (n-C18:0), EC 2.7.8.8
   L-Serine + CDP-1,2-dioctadecanoylglycerol => H+ + CMP + phosphatidylserine (dioctadecanoyl, n-C18:0)  (cytosol)
   Genes: CLJU_RS01425

36. Phosphatidylserine decarboxylase (n-C18:0), EC 4.1.1.65
   H+ + phosphatidylserine (dioctadecanoyl, n-C18:0) => CO2 + phosphatidylethanolamine (dioctadecanoyl, n-C18:0)  (cytosol)
   Genes: CLJU_RS00340

37. diacylglycerol kinase (n-C18:1)
   ATP + 1,2-Diacyl-sn-glycerol (dioctadec-11-enoyl, n-C18:1) => 1,2-dioctadec-11-enoyl-sn-glycerol 3-phosphate + H+ + ADP  (cytosol)
   Genes: CLJU_RS03985

38. CDP-diacylglycerol synthetase (n-C18:1), EC 2.7.7.41
   1,2-dioctadec-11-enoyl-sn-glycerol 3-phosphate + CTP + H+ => Diphosphate + CDP-1,2-dioctadec-11-enoylglycerol  (cytosol)
   Genes: CLJU_RS06465

39. Phosphatidylglycerol synthase (n-C18:1), EC 2.7.8.5
   CDP-1,2-dioctadec-11-enoylglycerol + Glycerol 3-phosphate => H+ + CMP + Phosphatidylglycerophosphate (dioctadec-11-enoyl, n-C18:1)  (cytosol)
   Genes: CLJU_RS06515

40. phosphatidylglycerol phosphate phosphatase (n-C18:1), EC 3.1.3.27
   H2O + Phosphatidylglycerophosphate (dioctadec-11-enoyl, n-C18:1) => Phosphate + Phosphatidylglycerol (dioctadec-11-enoyl, n-C18:1)  (cytosol)

41. Phosphatidylserine syntase (n-C18:1), EC 2.7.8.8
   CDP-1,2-dioctadec-11-enoylglycerol + L-Serine => H+ + CMP + phosphatidylserine (dioctadec-11-enoyl, n-C18:1)  (cytosol)
   Genes: CLJU_RS01425

42. Phosphatidylserine decarboxylase (n-C18:1), EC 4.1.1.65
   H+ + phosphatidylserine (dioctadec-11-enoyl, n-C18:1) => CO2 + phosphatidylethanolamine (dioctadec-11-enoyl, n-C18:1)  (cytosol)
   Genes: CLJU_RS00340

43. Glycerophosphodiester phosphodiesterase (Glycerophosphocholine), EC 3.1.4.2, 3.1.4.46
   H2O + sn-Glycero-3-phosphocholine => Glycerol 3-phosphate + H+ + Choline  (cytosol)
   Genes: CLJU_c21800

44. glycerol-3-phosphate acyltransferase (C12:0), EC 2.3.1.15
   Glycerol 3-phosphate + Dodecanoyl-ACP (n-C12:0ACP) => acyl carrier protein + 1-dodecanoyl-sn-glycerol 3-phosphate  (cytosol)
   Genes: CLJU_RS06280

45. 1-tetradecanoyl-sn-glycerol 3-phosphate O-acyltransferase (n-C12:0), EC 2.3.1.51
   Dodecanoyl-ACP (n-C12:0ACP) + 1-dodecanoyl-sn-glycerol 3-phosphate => acyl carrier protein + 1,2-didodecanoyl-sn-glycerol 3-phosphate  (cytosol)
   Genes: CLJU_RS19340 or CLJU_RS03245

46. glycerol-3-phosphate acyltransferase (C14:0), EC 2.3.1.15
   Glycerol 3-phosphate + Myristoyl-ACP (n-C14:0ACP) => acyl carrier protein + 1-tetradecanoyl-sn-glycerol 3-phosphate  (cytosol)
   Genes: CLJU_RS06280

47. 1-tetradecanoyl-sn-glycerol 3-phosphate O-acyltransferase (n-C14:0), EC 2.3.1.51
   Myristoyl-ACP (n-C14:0ACP) + 1-tetradecanoyl-sn-glycerol 3-phosphate => acyl carrier protein + 1,2-ditetradecanoyl-sn-glycerol 3-phosphate  (cytosol)
   Genes: CLJU_RS19340 or CLJU_RS03245

48. glycerol-3-phosphate acyltransferase (C16:0), EC 2.3.1.15
   Glycerol 3-phosphate + Palmitoyl-ACP (n-C16:0ACP) => acyl carrier protein + 1-hexadecanoyl-sn-glycerol 3-phosphate  (cytosol)
   Genes: CLJU_RS06280

49. 1-hexadecanoyl-sn-glycerol 3-phosphate O-acyltransferase (n-C16:0), EC 2.3.1.51
   1-hexadecanoyl-sn-glycerol 3-phosphate + Palmitoyl-ACP (n-C16:0ACP) => acyl carrier protein + 1,2-dihexadecanoyl-sn-glycerol 3-phosphate  (cytosol)
   Genes: CLJU_RS19340 or CLJU_RS03245

50. glycerol-3-phosphate acyltransferase (C16:1), EC 2.3.1.15
   Glycerol 3-phosphate + cis-hexadec-9-enoyl-[acyl-carrier protein] (n-C16:1) => acyl carrier protein + 1-hexadec-9-enoyl-sn-glycerol 3-phosphate  (cytosol)
   Genes: CLJU_RS06280

51. 1-hexadec-7-enoyl-sn-glycerol 3-phosphate O-acyltransferase (n-C16:1), EC 2.3.1.51
   1-hexadec-9-enoyl-sn-glycerol 3-phosphate + cis-hexadec-9-enoyl-[acyl-carrier protein] (n-C16:1) => acyl carrier protein + 1,2-dihexadec-9-enoyl-sn-glycerol 3-phosphate  (cytosol)
   Genes: CLJU_RS03245 or CLJU_RS19340

52. glycerol-3-phosphate acyltransferase (C18:0), EC 2.3.1.15
   Glycerol 3-phosphate + Octadecanoyl-ACP (n-C18:0ACP) => 1-octadecanoyl-sn-glycerol 3-phosphate + acyl carrier protein  (cytosol)
   Genes: CLJU_RS06280

53. 1-octadecanoyl-sn-glycerol 3-phosphate O-acyltransferase (n-C18:0), EC 2.3.1.51
   1-octadecanoyl-sn-glycerol 3-phosphate + Octadecanoyl-ACP (n-C18:0ACP) => acyl carrier protein + 1,2-dioctadecanoyl-sn-glycerol 3-phosphate  (cytosol)
   Genes: CLJU_RS03245 or CLJU_RS19340

54. glycerol-3-phosphate acyltransferase (C18:1), EC 2.3.1.15
   Glycerol 3-phosphate + cis-octadec-11-enoyl-[acyl-carrier protein] (n-C18:1) => acyl carrier protein + 1-octadec-11-enoyl-sn-glycerol 3-phosphate  (cytosol)
   Genes: CLJU_RS06280

55. 1-octadec-7-enoyl-sn-glycerol 3-phosphate O-acyltransferase (n-C18:1), EC 2.3.1.51
   cis-octadec-11-enoyl-[acyl-carrier protein] (n-C18:1) + 1-octadec-11-enoyl-sn-glycerol 3-phosphate => 1,2-dioctadec-11-enoyl-sn-glycerol 3-phosphate + acyl carrier protein  (cytosol)
   Genes: CLJU_RS03245 or CLJU_RS19340

56. Glycerophosphodiester phosphodiesterase (Glycerophosphoethanolamine), EC 3.1.4.2, 3.1.4.46
   H2O + sn-Glycero-3-phosphoethanolamine => Glycerol 3-phosphate + Ethanolamine + H+  (cytosol)
   Genes: CLJU_c21800

57. Glycerophosphodiester phosphodiesterase (Glycerophosphoglycerol), EC 3.1.4.46
   H2O + Glycerophosphoglycerol => Glycerol 3-phosphate + H+ + Glycerol  (cytosol)
   Genes: CLJU_c21800

Subsystem: Glycerophospholipid metabolism